C5-Branched dibasic acid metabolism - Nostoc sp. UHCC 0302
KEGG pathway nosz00660
Organism: Nostoc sp. UHCC 0302 (Prokaryotes > Bacteria > Cyanobacteriota > Nostoc)
Derived from the reference map by orthology, which does not show that the pathway is active here.
Only part of this genome's gene assignments is listed here.
Class: Metabolism > Carbohydrate metabolism

Isoleucine biosynthesis, pyruvate => 2-oxobutanoate (module M00535, partly present):
1) Pyruvate => (R)-2-Methylmalate. Reaction R07399.
2) (R)-2-Methylmalate <=> 2-Methylmaleate. (R)-2-Methylmalate <=> 2-Methylmaleate + H2O (R03896, EC 4.2.1.35). Catalysed by 3-isopropylmalate/(R)-2-methylmalate dehydratase large subunit: leuC (WKK05_31280); 3-isopropylmalate/(R)-2-methylmalate dehydratase small subunit: leuD (WKK05_31285).
3) 2-Methylmaleate <=> D-erythro-3-Methylmalate. 2-Methylmaleate + H2O <=> D-erythro-3-Methylmalate (R03898, EC 4.2.1.35). Catalysed by 3-isopropylmalate/(R)-2-methylmalate dehydratase large subunit: leuC; 3-isopropylmalate/(R)-2-methylmalate dehydratase small subunit: leuD.
4) D-erythro-3-Methylmalate <=> 2-Oxobutanoate. 2-Oxobutanoate + CO2 + NADH + H+ <=> D-erythro-3-Methylmalate + NAD+ (R00994, EC 1.1.1.85). Catalysed by 3-isopropylmalate dehydrogenase: leuB (WKK05_35750).

Further reactions:
* Pyruvate => (S)-2-Acetolactate. (S)-2-Acetolactate + CO2 <=> 2 Pyruvate (R00226, EC 2.2.1.6). Catalysed by acetolactate synthase I/III small subunit: ilvN (WKK05_27765).
